beta-Alanine metabolism in Corynebacterium aurimucosum ATCC 700975
Subsystem of 548476.3 (emmamglass/ProbioticsAndWomensHealth), a genome-scale metabolic model of Corynebacterium aurimucosum ATCC 700975. It holds 7 reactions and 12 genes.
The model file names no subsystems; reactions are grouped by the subsystem or pathway that their identifiers have in BiGG, VMH, KEGG or MetaCyc, so a group may be only a fragment of its pathway.
Gene identifiers with a prefix, such as rav:AAT18_02535, appear to be sequence matches in KEGG and can belong to other species.

1. 3-Hydroxypropionyl-CoA hydro-lyase, EC 4.2.1.116, 4.2.1.17
   3-Hydroxypropanoyl-CoA <=> H2O + Acrylyl-CoA  (cytosol)
   Genes: rav:AAT18_02535 or car:cauri_0870 or car:cauri_0869 or cmin:NCTC10288_01669 or dex:HWD60_13890

2. Propanoyl-Coa:(Acceptor) 2,3-Oxidoreductase, EC 1.3.99.3
   Acrylyl-CoA + FADH2 => FAD + Propionyl-CoA  (cytosol)
   Genes: boz:DBV39_08730

3. 3-aminopropanal:NAD+ oxidoreductase, EC 1.2.1.-, 1.2.1.19, 1.2.1.3
   3-Aminopropanal + H2O + NAD <=> NADH + 2 H+ + beta-Alanine  (cytosol)
   Genes: bme:BMEII0141

4. Pantoate:Beta-Alanine Ligase (Amp-Forming), EC 6.3.2.1
   ATP + beta-Alanine + Pantoate => PAN + PPi + AMP + 2 H+  (cytosol)
   Genes: car:cauri_2236 or car:cauri_1877

5. 3-Aminopropanoate:2-oxoglutarate aminotransferase, EC 2.6.1.19, 2.6.1.55
   2-Oxoglutarate + beta-Alanine <=> L-Glutamate + 3-Oxopropanoate  (cytosol)
   Genes: car:cauri_0646 or car:cauri_0643

6. 3-Oxopropanoate:NAD+ oxidoreductase (decarboxylating,, EC 1.2.1.18, 1.2.1.27
   NAD + CoA + 3-Oxopropanoate <=> NADH + CO2 + Acetyl-CoA  (cytosol)
   Genes: car:cauri_0878

7. 3-Oxopropanoate:NADP+ oxidoreductase (decarboxylating,, EC 1.2.1.18
   NADP + CoA + 3-Oxopropanoate <=> NADPH + CO2 + Acetyl-CoA  (cytosol)
   Genes: car:cauri_0878